KBase model GCF_001514435.1: Vitamin B6 metabolism
Organism: Streptococcus thermophilus
7 reactions and 4 genes.
The model file names no subsystems; reactions are grouped by the subsystem or pathway that their identifiers have in BiGG, VMH, KEGG or MetaCyc, so a group may be only a fragment of its pathway.

1. D-erythrose 4-phosphate:NAD+ oxidoreductase (rxn01331_c0), EC 1.2.1.72
   H2O + NAD + D-Erythrose4-phosphate -> NADH + 2 H+ + 4-Phosphoerythronate  (cytosol)
   Genes: AVT04_RS06150
   KEGG R01825

2. ATP:pyridoxal 5'-phosphotransferase (rxn00124_c0), EC 2.7.1.35
   ATP + Pyridoxal <-> ADP + Pyridoxal phosphate + H+  (cytosol)
   Genes: AVT04_RS08445
   KEGG R00174

3. O-Phospho-4-hydroxy-L-threonine phospho-lyase (adding water) (rxn03446_c0), EC 4.2.3.1
   H2O + 4-(Phosphonooxy)-threonine -> Phosphate + 4-Hydroxy-L-threonine  (cytosol)
   Genes: AVT04_RS05690
   KEGG R05086

4. ATP:pyridoxine 5'-phosphotransferase (rxn01396_c0), EC 2.7.1.-, 2.7.1.35
   ATP + Pyridoxol <-> ADP + H+ + Pyridoxine phosphate  (cytosol)
   Genes: AVT04_RS08445
   KEGG R01909

5. ATP:pyridoxal 5'-phosphotransferase (rxn01807_c0), EC 2.7.1.35
   ATP + PM <-> ADP + H+ + Pyridoxamine phosphate  (cytosol)
   Genes: AVT04_RS08445
   KEGG R02493

6. O-Phospho-4-hydroxy-L-threonine:2-oxoglutarate aminotransferase (rxn03445_c0), EC 2.6.1.52
   2-Oxoglutarate + 4-(Phosphonooxy)-threonine <-> L-Glutamate + 2-Oxo-3-hydroxy-4-phosphobutanoate  (cytosol)
   Genes: AVT04_RS07360
   KEGG R05085

7. Pyridoxal 5-phosphate synthase (rxn05144_c0)
   L-Glutamine + Glyceraldehyde3-phosphate + D-Ribulose5-phosphate -> 3 H2O + Phosphate + Pyridoxal phosphate + L-Glutamate + H+  (cytosol)